Organism: Rattus norvegicus
Category: Metabolic

## Steps
1. NADH + Dihydroxyacetone phosphate + Hydrogen Ion => NAD + Glycerol 3-phosphate; enzyme: Glycerol-3-phosphate dehydrogenase [NAD(+)], cytoplasmic (Gpd1l)
2. Isodocosanoyl-CoA + Glycerol 3-phosphate => Coenzyme A + LPA(i-22:0/0:0); enzyme: Glycerol-3-phosphate acyltransferase 2, mitochondrial (Gpat2)
3. Transport: LPA(i-22:0/0:0) [Mitochondrial Outer Membrane] => LPA(i-22:0/0:0) [Endoplasmic Reticulum Membrane]
4. Anteisotridecanoyl-CoA + LPA(i-22:0/0:0) => Coenzyme A + PA(i-22:0/a-13:0); enzyme: 1-acylglycerol-3-phosphate O-acyltransferase 1
5. PA(i-22:0/a-13:0) + Water => DG(i-22:0/a-13:0/0:0) + Phosphate; enzyme: Lipin 2
6. Isohexadecanoyl-CoA + DG(i-22:0/a-13:0/0:0) => Coenzyme A + TG(i-22:0/a-13:0/i-16:0); enzyme: Diacylglycerol O-acyltransferase (Dgat1)

## Linked pathways
Glycolysis via Dihydroxyacetone phosphate

## Proteins
Glycerol-3-phosphate dehydrogenase [NAD(+)] (Gpd1l, D3ZAP9); Glycerol-3-phosphate acyltransferase 2, mitochondrial (Gpat2, D3ZI76); 1-acylglycerol-3-phosphate O-acyltransferase 1; Lipin 2; Diacylglycerol O-acyltransferase 1 (Dgat1, Q9ERM3)

## Metabolites
Anteisotridecanoyl-CoA; Coenzyme A; DG(i-22:0/a-13:0/0:0); Dihydroxyacetone phosphate; Glycerol 3-phosphate; Hydrogen Ion; Isodocosanoyl-CoA; Isohexadecanoyl-CoA; LPA(i-22:0/0:0); NAD; NADH; PA(i-22:0/a-13:0); Phosphate; TG(i-22:0/a-13:0/i-16:0); Water

## Summary
A triglyceride (TG, triacylglycerol, TAG, or triacylglyceride) is an ester derived from glycerol and three fatty acids. Triglycerides are the main constituents of body fat in humans and other animals, as well as vegetable fat. They are also present in the blood to enable the bidirectional transference of adipose fat and blood glucose from the liver, and are a major component of human skin oils (Wikipedia). De novo biosynthesis of triglycerides is also known as the phosphatidic acid pathway, and it is mainly associated with the liver and adipose tissue. All membrane-localized enzymes are coloured dark green in the image. First, dihydroxyacetone phosphate (or glycerone phosphate) from glycolysis is used by the cytosolic enzyme glycerol-3-phosphate dehydrogenase [NAD(+)] to synthesize sn-glycerol 3-phosphate. Second, the mitochondrial outer membrane enzyme glycerol-3-phosphate acyltransferase esterifies an acyl-group to the sn-1 position of sn-glycerol 3-phosphate to form 1-acyl-sn-glycerol 3-phosphate (lysophosphatidic acid or LPA). The next three steps are localized to the endoplasmic reticulum membrane. The enzyme 1-acyl-sn-glycerol-3-phosphate acyltransferase converts LPA into phosphatidic acid (1,2-diacyl-sn-glycerol 3-phosphate) by esterifying an acyl-group to the sn-2 position of the glycerol backbone. Next, magnesium-dependent phosphatidate phosphatase catalyzes the conversion of phosphatidic acid into diacylglycerol. Last, the enzyme diacylglycerol O-acyltransferase synthesizes triacylglycerol from diacylglycerol and a fatty acyl-CoA.

Pathway: De Novo Triacylglycerol Biosynthesis TG(i-22:0/a-13:0/i-16:0) (SMP0107892, PW108933)